Gut microbiome atlas model msp_0169: Aminoacyl-tRNA biosynthesis
Organism: Roseburia sp. CAG:197 (metagenomic species pangenome msp_0169)
18 reactions.
The model file names no subsystems; reactions are grouped by the subsystem or pathway that their identifiers have in BiGG, VMH, KEGG or MetaCyc, so a group may be only a fragment of its pathway.

1. L-Tyrosine:tRNA(Tyr) ligase (AMP-forming), EC 6.1.1.1
   ATP + H+ + L-Tyrosine + tRNA(Tyr) => PPi + AMP + L-Tyrosyl-tRNA(Tyr)  (cytosol)

2. L-Alanine:tRNA(Ala) ligase (AMP-forming), EC 6.1.1.7
   ATP + L-Alanine + H+ + tRNA(Ala) => PPi + AMP + L-Alanyl-tRNA  (cytosol)

3. L-Arginine:tRNA(Arg) ligase (AMP-forming), EC 6.1.1.19
   ATP + L-Arginine + H+ + tRNA(Arg) => PPi + AMP + L-Arginyl-tRNA  (cytosol)

4. L-Asparagine:tRNA(Asn) ligase (AMP-forming), EC 6.1.1.22
   ATP + H+ + L-Asparagine + tRNA(Asn) => PPi + AMP + Asn-tRNA(Asn)  (cytosol)

5. L-Cysteine:tRNA(Cys) ligase (AMP-forming), EC 6.1.1.16
   ATP + H+ + L-Cysteine + tRNA(Cys) => PPi + AMP + L-Cysteinyl-tRNA(Cys)  (cytosol)

6. L-Glutamine:tRNA(Gln) ligase (AMP-forming), EC 6.1.1.18
   ATP + L-Glutamine + H+ + tRNA(Gln) => PPi + AMP + Gln-tRNA(Gln)  (cytosol)

7. Glycine:tRNA(Gly) ligase (AMP-forming), EC 6.1.1.14
   ATP + Glycine + H+ + tRNA(Gly) => PPi + AMP + Glycyl-tRNA(Gly)  (cytosol)

8. L-Histidine:tRNA(His) ligase (AMP-forming), EC 6.1.1.21
   ATP + H+ + L-Histidine + tRNA(His) => PPi + AMP + L-Histidyl-tRNA(His)  (cytosol)

9. L-Isoleucine:tRNA(Ile) ligase (AMP-forming), EC 6.1.1.5
   ATP + H+ + L-Isoleucine + tRNA(Ile) => PPi + AMP + L-Isoleucyl-tRNA(Ile)  (cytosol)

10. L-Leucine:tRNA(Leu) ligase (AMP-forming), EC 6.1.1.4
   ATP + H+ + L-Leucine + tRNA(Leu) => PPi + AMP + L-Leucyl-tRNA  (cytosol)

11. L-Methionine:tRNAMet ligase (AMP-forming), EC 6.1.1.10
   ATP + L-Methionine + H+ + tRNA(Met) => PPi + AMP + L-Methionyl-tRNA  (cytosol)

12. L-Phenylalanine:tRNA(Ala) ligase (AMP-forming), EC 6.1.1.20
   ATP + L-Phenylalanine + H+ + tRNA(Phe) => PPi + AMP + L-Phenylalanyl-tRNA(Phe)  (cytosol)

13. L-Proline:tRNA(Pro) ligase (AMP-forming), EC 6.1.1.15
   ATP + H+ + L-Proline + tRNA(Pro) => PPi + AMP + L-Prolyl-tRNA(Pro)  (cytosol)

14. L-Serine:tRNA(Ser) ligase (AMP-forming), EC 6.1.1.11
   ATP + L-Serine + tRNA(Ser) => PPi + AMP + L-Seryl-tRNA(Ser)  (cytosol)

15. L-Threonine:tRNA(Thr) ligase (AMP-forming), EC 6.1.1.3
   ATP + L-Threonine + tRNA(Thr) => PPi + AMP + L-Threonyl-tRNA(Thr)  (cytosol)

16. L-Tryptophan -tRNA(Trp) ligase (AMP-forming), EC 6.1.1.2
   ATP + L-Tryptophan + H+ + tRNA(Trp) => PPi + AMP + L-Tryptophanyl-tRNA(Trp)  (cytosol)

17. L-Valine:tRNAVal ligase (AMP-forming), EC 6.1.1.9
   ATP + H+ + L-Valine + tRNA(Val) => PPi + AMP + L-Valyl-tRNA(Val)  (cytosol)

18. L-Aspartate:tRNA(Asp) ligase (AMP-forming), EC 6.1.1.12, 6.1.1.23
   ATP + L-Aspartate + H+ + tRNA(Asp) => PPi + AMP + L-Aspartyl-tRNA(Asp)  (cytosol)